One subsystem of L_lactis_NZ9000 (DriesClose/Validation-PaRMMoSaHN), a genome-scale metabolic model of an organism or community that the file does not name: 10 reactions and 3 genes.

1. sucrose glucohydrolase, EC 3.2.1.20
   H2O + Sucrose => D-Glucose + D-Fructose  (cytosol)
   Genes: KDHFCO_09670
   KEGG R00801, R06087; MetaNetX MNXR104638

2. ATP:D-fructose 1-phosphotransferase, EC 2.7.1.3
   ATP + D-Fructose => H+ + ADP + D-fructose-1-phosphate  (cytosol)
   KEGG R00866; MetaNetX MNXR100936

3. D-Fructose 1-phosphate D-glyceraldehyde-3-phosphate-lyase, EC 4.1.2.13, 4.1.2.7
   D-fructose-1-phosphate <=> Glycerone-phosphate + D-Glyceraldehyde  (cytosol)
   Genes: KDHFCO_11230
   KEGG R02568; MetaNetX MNXR99460

4. D-glyceraldehyde-3-phosphate aldose-ketose-isomerase, EC 5.3.1.1
   Glyceraldehyde3-phosphate <=> Glycerone-phosphate  (cytosol)
   Genes: KDHFCO_07435
   KEGG R01015; MetaNetX MNXR104918

5. D-fructose-1,6-bisphosphate D-glyceraldehyde-3-phosphate-lyase (glycerone-phosphate-forming), EC 4.1.2.13, 4.1.2.7
   D-fructose-1,6-bisphosphate <=> Glycerone-phosphate + Glyceraldehyde3-phosphate  (cytosol)
   Genes: KDHFCO_11230
   KEGG R01068; MetaNetX MNXR99459

6. Sedoheptulose 1,7-bisphosphate D-glyceraldehyde-3-phosphate-lyase, EC 4.1.2.13, 4.1.2.7
   Sedoheptulose 1,7-bisphosphate <=> Glycerone-phosphate + D-Erythrose4-phosphate  (cytosol)
   Genes: KDHFCO_11230
   KEGG R01829; MetaNetX MNXR99461

7. beta-D-fructose-1,6-bisphosphate D-glyceraldehyde-3-phosphate-lyase (glycerone-phosphate-forming), EC 4.1.2.13, 4.1.2.7
   1,6-di-O-phosphonato-beta-D-fructofuranose <=> Glycerone-phosphate + Glyceraldehyde3-phosphate  (cytosol)
   Genes: KDHFCO_11230

8. ATP:D-glyceraldehyde 3-phosphotransferase, EC 2.7.1.28
   ATP + D-Glyceraldehyde => H+ + ADP + Glyceraldehyde3-phosphate  (cytosol)
   KEGG R01059; MetaNetX MNXR104940

9. ATP:sedoheptulose 1-phosphotransferase, EC 2.7.1.3
   ATP + Volemulose => ADP + Sedoheptulose 1-phosphate  (cytosol)
   KEGG R03819; MetaNetX MNXR108451

10. ATP:sedoheptulose 1-phosphotransferase, EC 2.7.1.3
   ATP + beta-D-Sedoheptulose => ADP + Sedoheptulose 1-phosphate  (cytosol)

Subsystem: sucrose degradation V (sucrose alpha-glucosidase)